acyl-[acyl-carrier protein] thioesterase pathway in an organism or community that the file does not name
Subsystem of DP (cumbof/muODE), a genome-scale metabolic model of an organism or community that the file does not name. It holds 5 reactions and 3 genes.

1. Dodecanoyl-[acyl-carrier-protein] hydrolase (rxn06556_c0), EC 3.1.2.21
   H2O + Dodecanoyl-ACP -> H+ + ACP + ddca  (cytosol)
   Genes: DS996359_1_105 or DS996359_1_125 or DS996359_1_515
   KEGG R04014; MetaNetX MNXR108591

2. fatty-acyl-ACP hydrolase (rxn08433_c0), EC 3.1.2.14
   H2O + Decanoyl-ACP -> H+ + ACP + Decanoate  (cytosol)
   KEGG R08158; MetaNetX MNXR111735

3. fatty-acyl-ACP hydrolase (rxn08434_c0), EC 3.1.2.14
   H2O + Myristoyl-ACP -> H+ + ACP + Myristic acid  (cytosol)
   KEGG R08159; MetaNetX MNXR111736

4. fatty-acyl-ACP hydrolase (rxn08438_c0), EC 3.1.2.14
   H2O + Octanoyl-ACP -> H+ + ACP + octanoate  (cytosol)
   KEGG R08157; MetaNetX MNXR111734

5. fatty-acyl-ACP hydrolase (rxn09456_c0), EC 3.1.2.14
   H2O + Octadecanoyl-ACP -> H+ + ACP + ocdca  (cytosol)